Lactobacillus iners LEAF 3008A-a (Tjmoutinho/Lactobacillus): Exchange and demand reactions
Organism: Lactobacillus iners
90 reactions.

Boundary reactions, extracellular, both ways: L-methionine R-oxide; Glycine; H+; L-alanylglycine; ala-L-Thr-L; PPi; ala-L-glu-L; Salicin; GLUM; D-Fructose; Glycerol-3-phosphate; H2O; Cu2+; D-Mannitol; Cys-Gly; Maltose; Glycerol; Gly-Met; Phosphate; L-Methionine; Zn2+; ala-L-asp-L; Sucrose; Dulcose; Gly-Phe; D-Serine; L-Serine; D-Methionine; N-Acetyl-D-glucosamine; Butyro-betaine; Gly-Cys; Ursin; LACT; XAN; Gly-Gln; Allantoin; Riboflavin; Sorbitol; D-Alanine; Cytosine; Mg; D-Mannose; Thiamin; BET; Gly-Tyr; fe3; Na+; ARSENOBETAINE; L-Methionine S-oxide; Ala-Leu; gly-asp-L; D-Glucose; TRHL; HYXN; crotonobetaine; gly-pro-L; Gly-Leu; Mn2+; O2; gly-glu-L; Ala-Gln; Uracil; met-L-ala-L; gly-asn-L; K+; Ala-His; CO2; L-Tryptophan; meso-2,6-Diaminopimelate; Ca2+; Spermidine; L-Isoleucine; Co2+; L-Valine; ocdca; Adenosine; Sulfate; Guanosine; CoA; Heme; 4-Hydroxybenzoate; L-Lysine; Thymidine; Menaquinone 7; L-Arginine; NADP; Putrescine; Cl-; Folate.
Boundary reactions, cytosol, both ways: Biomass.